Terpenoid backbone biosynthesis in Arabidopsis thaliana
Subsystem of test (samseaver/omic_amn_mm), a genome-scale metabolic model of Arabidopsis thaliana. It holds 15 reactions and 13 genes.
The model file names no subsystems; reactions are grouped by the subsystem or pathway that their identifiers have in BiGG, VMH, KEGG or MetaCyc, so a group may be only a fragment of its pathway.

1. isopentenyl-diphosphate:NAD(P)+ oxidoreductase (rxn04113_d0), EC 1.17.1.2
   NADPH + H+ + 1-Hydroxy-2-methyl-2-butenyl 4-diphosphate → H2O + NADP + Isopentenyldiphosphate  (stroma)
   Genes: HDR [AT4G34350]

2. Isopentenyl-diphosphate delta3-delta2-isomerase (rxn00830_d0_f), EC 5.3.3.2
   Isopentenyldiphosphate → DMAPP  (stroma)
   Genes: IPP1 [AT5G16440] or IPP2 [AT3G02780]

3. Dimethylallyl-diphosphate:isopentenyl-diphosphate (rxn01213_d0), EC 2.5.1.1
   Isopentenyldiphosphate + DMAPP → PPi + H+ + Geranyldiphosphate  (stroma)
   Genes: GPS1 [AT2G34630]

4. Isopentenyl-diphosphate delta3-delta2-isomerase (rxn00830_d0_r), EC 5.3.3.2
   DMAPP → Isopentenyldiphosphate  (stroma)

5. trans,trans-Farnesyl-diphosphate:isopentenyl-diphosphate (rxn01486_d0), EC 2.5.1.29
   Isopentenyldiphosphate + Farnesyldiphosphate → PPi + H+ + Geranylgeranyl diphosphate  (stroma)
   Genes: GGR [AT4G38460] or GGPS3 [AT3G14550] or GGPS1 [AT4G36810] or GPS1 [AT2G34630] or SPS2 [AT1G17050] or SPS1 [AT1G78510]

6. 1-hydroxy-2-methyl-2-(E)-butenyl 4-diphosphate reductase (dmpp) (rxn08352_d0), EC 1.17.1.2
   NADH + H+ + 1-Hydroxy-2-methyl-2-butenyl 4-diphosphate → H2O + NAD + DMAPP  (stroma)
   Genes: HDR [AT4G34350]

7. 1-hydroxy-2-methyl-2-(E)-butenyl 4-diphosphate reductase (ipdp) (rxn08756_d0), EC 1.17.1.2
   NADH + H+ + 1-Hydroxy-2-methyl-2-butenyl 4-diphosphate → H2O + NAD + Isopentenyldiphosphate  (stroma)
   Genes: HDR [AT4G34350]

8. dimethyallyl diphosphate:NADP+ oxidoreductase (rxn04996_d0), EC 1.17.1.2
   NADPH + H+ + 1-Hydroxy-2-methyl-2-butenyl 4-diphosphate → H2O + NADP + DMAPP  (stroma)

9. CTP: 2-C-Methyl-D-erythritol 4-phosphate cytidylyltransferase (rxn03907_d0_f), EC 2.7.7.60
   CTP + 2-C-methyl-D-erythritol4-phosphate → PPi + 4--cytidine5-diphospho-2-C-methyl-D-erythritol  (stroma)
   Genes: ISPD [AT2G02500]

10. ATP: 4-(Cytidine 5'-diphospho)-2-C-methyl-D-erythritol (rxn03908_d0_f), EC 2.7.1.148
   ATP + 4--cytidine5-diphospho-2-C-methyl-D-erythritol → ADP + H+ + 2-phospho-4--cytidine5-diphospho-2-C-methyl-D-erythritol  (stroma)
   Genes: CDPMEK [AT2G26930]

11. 2-Phospho-4-(cytidine 5'-diphospho)-2-C-methyl-D-erythritol (rxn03910_d0), EC 4.6.1.12
   2-phospho-4--cytidine5-diphospho-2-C-methyl-D-erythritol → CMP + 2-C-methyl-D-erythritol2-4-cyclodiphosphate  (stroma)
   Genes: ISPF [AT1G63970]

12. ATP: 4-(Cytidine 5'-diphospho)-2-C-methyl-D-erythritol (rxn03908_d0_r), EC 2.7.1.148
   ADP + H+ + 2-phospho-4--cytidine5-diphospho-2-C-methyl-D-erythritol → ATP + 4--cytidine5-diphospho-2-C-methyl-D-erythritol  (stroma)

13. CTP: 2-C-Methyl-D-erythritol 4-phosphate cytidylyltransferase (rxn03907_d0_r), EC 2.7.7.60
   PPi + 4--cytidine5-diphospho-2-C-methyl-D-erythritol → CTP + 2-C-methyl-D-erythritol4-phosphate  (stroma)

14. 1-Deoxy-D-xylulose-5-phosphate isomeroreductase (rxn03958_d0_f), EC 1.1.1.267
   NADP + 2-C-methyl-D-erythritol4-phosphate → NADPH + H+ + 1-deoxy-D-xylulose5-phosphate  (stroma)
   Genes: DXR [AT5G62790]

15. 1-Deoxy-D-xylulose-5-phosphate isomeroreductase (rxn03958_d0_r), EC 1.1.1.267
   NADPH + H+ + 1-deoxy-D-xylulose5-phosphate → NADP + 2-C-methyl-D-erythritol4-phosphate  (stroma)

Genes: IPP1, IPP2, GPS1, GGR, GGPS3, GGPS1, SPS2, SPS1, ISPD, CDPMEK, ISPF, DXR, HDR